Glycolysis / Gluconeogenesis in Anaerofustis stercorihominis DSM 17244
Subsystem of 445971.6 (emmamglass/ProbioticsAndWomensHealth), a genome-scale metabolic model of Anaerofustis stercorihominis DSM 17244. It holds 17 reactions and 39 genes.
The model file names no subsystems; reactions are grouped by the subsystem or pathway that their identifiers have in BiGG, VMH, KEGG or MetaCyc, so a group may be only a fragment of its pathway.
Gene identifiers with a prefix, such as cmiu:B1H56_07350, appear to be sequence matches in KEGG and can belong to other species.

1. Enzyme N6-(Dihydrolipoyl)Lysine:Nad+ Oxidoreductase; Dihydrolipoyl Dehydrogenase (rxn31329_c), EC 1.8.1.4
   Dihydrolipoamide-E + NAD <=> Enzyme N6-(lipoyl)lysine + NADH + H+  (cytosol)
   Genes: cmiu:B1H56_07350 or csq:CSCA_2261 or lte:JMUB4039_0651

2. Phosphoglucomutase (rxn33867_c), EC 5.4.2.2, 5.4.2.5
   Glucose-1-phosphate <=> D-glucose-6-phosphate  (cytosol)
   Genes: scou:SCORR_v1c07590 or ccel:CCDG5_0084

3. 2-Phospho-D-glycerate 2,3-phosphomutase (rxn35234_c), EC 5.4.2.1, 5.4.2.11, 5.4.2.12
   3-Phosphoglycerate <=> 2-Phospho-D-glycerate  (cytosol)
   Genes: cazo:G3A45_03240 or eha:Ethha_1382

4. 14-3-2-protein (rxn37953_c), EC 4.2.1.11
   2-Phospho-D-glycerate <=> H2O + Phosphoenolpyruvate  (cytosol)
   Genes: gth:Geoth_0446

5. ATP:pyruvate 2-O-phosphotransferase (rxn35242_c), EC 2.7.1.40
   ADP + Phosphoenolpyruvate + H+ <=> ATP + Pyruvate  (cytosol)
   Genes: cdf:CD630_33940

6. pyruvate dehydrogenase E1 component alpha subunit (rxn31361_c), EC 1.2.4.1, 2.2.1.6, 4.1.1.1
   TPP + Pyruvate + H+ => 2-Hydroxyethyl-ThPP + CO2  (cytosol)
   Genes: lwd:JCM16777_0428 or ruj:E5Z56_02520 or amic:Ami3637_06990 or lsz:JCM16776_1646 or scg:SCI_0939 or amij:EQM06_00395

7. 2-(alpha-Hydroxyethyl)thiamine diphosphate:lipoamide (rxn34254_c), EC 1.2.4.1
   Lipoamide + 2-Hydroxyethyl-ThPP <=> TPP + S-Acetyldihydrolipoamide  (cytosol)
   Genes: lwd:JCM16777_0428 or lsz:JCM16776_1646 or scg:SCI_0939

8. DIHYDLIPACETRANS-RXN (rxn38077_c), EC 2.3.1.12
   Dihydrolipoamide + Acetyl-CoA <=> S-Acetyldihydrolipoamide + CoA  (cytosol)
   Genes: tfr:BR63_14100 or vmo:VMUT_1161 or cmiu:B1H56_07355

9. pyruvate synthase (rxn35453_c), EC 1.2.7.-, 1.2.7.1
   CoA + Pyruvate + 2 Oxidizedferredoxin <=> CO2 + Acetyl-CoA + H+ + 2 Reducedferredoxin  (cytosol)
   Genes: bprl:CL2_15570 or amij:EQM06_01975 or elm:ELI_2789 or crs:FQB35_14655 or ehl:EHLA_2457 or coo:CCU_01490

10. ALCOHOL-DEHYDROG-RXN (rxn38034_c), EC 1.1.1.1, 1.1.1.71
   Ethanol + NAD <=> NADH + H+ + Acetaldehyde  (cytosol)
   Genes: paa:Paes_1246 or dat:HRM2_02030 or ttm:Tthe_0864

11. Aldehyde Dehydrogenase, Putative (Aldh) (rxn31362_c), EC 1.2.1.3, 1.2.1.5
   H2O + NAD + Acetaldehyde <=> Acetate + NADH + 2 H+  (cytosol)
   Genes: aarg:Aargi30884_10040

12. 3-PGK (rxn38257_c), EC 2.7.2.3
   ATP + 3-Phosphoglycerate <=> ADP + 1,3-Bisphospho-D-glycerate  (cytosol)
   Genes: bprl:CL2_29540 or dsd:GD606_04755

13. 3-phosphoglyceraldehyde dehydrogenase (rxn38113_c), EC 1.2.1.12, 1.2.1.59
   NAD + Phosphate + Glyceraldehyde3-phosphate <=> 1,3-Bisphospho-D-glycerate + NADH + H+  (cytosol)
   Genes: csci:HDCHBGLK_03161

14. 1,6-Diphosphofructose aldolase (rxn38097_c), EC 4.1.2.13
   1,6-di-O-phosphonato-beta-D-fructofuranose <=> Glycerone-phosphate + Glyceraldehyde3-phosphate  (cytosol)
   Genes: acac:EYQ97_04035 or elm:ELI_3929 or tep:TepRe1_1682 or arf:AR1Y2_0560 or ciu:G4D55_03110

15. Triosephosphate Isomerase (rxn33035_c), EC 5.3.1.1
   Glyceraldehyde3-phosphate <=> Glycerone-phosphate  (cytosol)
   Genes: cle:Clole_2833

16. D-fructose 1,6-diphosphatase (rxn30665_c), EC 3.1.3.11
   H2O + 1,6-di-O-phosphonato-beta-D-fructofuranose <=> Phosphate + 6-O-phosphonato-beta-D-fructofuranose  (cytosol)
   Genes: hhw:NCTC503_00204

17. 6-phosphofructokinase (rxn38004_c), EC 2.7.1.11
   ATP + 6-O-phosphonato-beta-D-fructofuranose <=> ADP + H+ + 1,6-di-O-phosphonato-beta-D-fructofuranose  (cytosol)
   Genes: csc:Csac_1830